Geraniol degradation in Streptococcus agalactiae GB00557
Subsystem of AGORA2 Streptococcus agalactiae GB00557, a genome-scale metabolic model of Streptococcus agalactiae GB00557, version 2.01. It holds 3 reactions and 5 genes.

1. geranial:NAD+ oxidoreductase (GRNLOR)
   H2O + NAD+ + trans-Citral <=> Geranic acid + 2 H+ + NADH  (cytosol)
   Genes: SAG0329_RS119900 or WP_000542446.1

2. 3-hydroxy-5-methylhex-4-enoyl-CoA:NAD+ oxidoreductase (HMHOR)
   3-Hydroxy-5-methylhex-4-enoyl-CoA + NAD+ <=> 5-Methyl-3-oxo-4-hexenoyl-CoA + H+ + NADH  (cytosol)
   Genes: SAG0329_RS113395

3. 3-hydroxy-3-(4-methylpent-3-en-1-yl)glutaryl-CoA acetate-lyase (HMPGCOAAL)
   3-Hydroxy-3-(4-methylpent-3-en-1-yl)glutaryl-CoA <=> 7-Methyl-3-oxo-6-octenoyl-CoA + Acetate  (cytosol)
   Genes: SAG0329_RS114615 or WP_000654095.1